A KEGG organism pathway
Organism: Rhodovulum sulfidophilum (Prokaryotes > Bacteria > Alphaproteobacteria > Rhodovulum) (part 3 of 8)
The steps and any description are KEGG's general ones. This genome's genes are matched to them by orthology.

## Reaction sequence 31
(1) Tetrahydrofolate <=> 5,10-Methylenetetrahydrofolate. 5,10-Methylenetetrahydrofolate + Glycine + H2O <=> Tetrahydrofolate + L-Serine (R00945, EC 2.1.2.1). Catalysed by glycine hydroxymethyltransferase: glyA (NHU_01220).
(2) 5,10-Methylenetetrahydrofolate <=> 5,10-Methenyltetrahydrofolate. 5,10-Methylenetetrahydrofolate + NADP+ <=> 5,10-Methenyltetrahydrofolate + NADPH (R01220, EC 1.5.1.5). Catalysed by methylenetetrahydrofolate dehydrogenase (NADP+) / methenyltetrahydrofolate cyclohydrolase: folD (NHU_03103).
(3) 5,10-Methenyltetrahydrofolate <=> 10-Formyltetrahydrofolate. 5,10-Methenyltetrahydrofolate + H2O <=> 10-Formyltetrahydrofolate + H+ (R01655, EC 3.5.4.9). Catalysed by methylenetetrahydrofolate dehydrogenase (NADP+) / methenyltetrahydrofolate cyclohydrolase: folD.
(4) 10-Formyltetrahydrofolate <=> Tetrahydrofolate. Tetrahydrofolate + Formate + ATP <=> ADP + Orthophosphate + 10-Formyltetrahydrofolate (R00943, EC 6.3.4.3). Catalysed by formate--tetrahydrofolate ligase: NHU_03105.

## Reaction sequence 32
(1) beta-D-Glucose 6-phosphate <=> D-Glucono-1,5-lactone 6-phosphate. beta-D-Glucose 6-phosphate + NADP+ <=> D-Glucono-1,5-lactone 6-phosphate + NADPH + H+ (R02736, EC 1.1.1.363, 1.1.1.49). Catalysed by glucose-6-phosphate 1-dehydrogenase: zwf-1 (NHU_01458).
(2) D-Glucono-1,5-lactone 6-phosphate <=> 6-Phospho-D-gluconate. D-Glucono-1,5-lactone 6-phosphate + H2O <=> 6-Phospho-D-gluconate (R02035, EC 3.1.1.31). Catalysed by 6-phosphogluconolactonase: pgl (NHU_01459).
(3) 6-Phospho-D-gluconate <=> 2-Dehydro-3-deoxy-6-phospho-D-gluconate. 6-Phospho-D-gluconate <=> 2-Dehydro-3-deoxy-6-phospho-D-gluconate + H2O (R02036, EC 4.2.1.12). Catalysed by phosphogluconate dehydratase: NHU_01731.
(4) 2-Dehydro-3-deoxy-6-phospho-D-gluconate <=> D-Glyceraldehyde 3-phosphate + Pyruvate (R05605, EC 4.1.2.14). Catalysed by 2-dehydro-3-deoxyphosphogluconate aldolase / (4S)-4-hydroxy-2-oxoglutarate aldolase: NHU_01730.

## Reaction sequence 33
(1) Glycine + Lipoylprotein <=> [Protein]-S8-aminomethyldihydrolipoyllysine + CO2 (R03425, EC 1.4.4.2). Catalysed by glycine cleavage system P protein (glycine dehydrogenase): NHU_01142.
(2) [Protein]-S8-aminomethyldihydrolipoyllysine + Tetrahydrofolate <=> Dihydrolipoylprotein + 5,10-Methylenetetrahydrofolate + Ammonia (R04125, EC 2.1.2.10). Catalysed by glycine cleavage system T protein (aminomethyltransferase): NHU_01140.
(3) Dihydrolipoylprotein <=> Lipoylprotein. Dihydrolipoylprotein + NAD+ <=> Lipoylprotein + NADH + H+ (R03815, EC 1.8.1.4). Catalysed by dihydrolipoyl dehydrogenase: NHU_02181, lpd2.
(4) From the substrate of step 2: Glycine + Tetrahydrofolate <=> Ammonia + 5,10-Methylenetetrahydrofolate. Glycine + Tetrahydrofolate + NAD+ <=> 5,10-Methylenetetrahydrofolate + Ammonia + CO2 + NADH + H+ (R01221, EC 1.4.1.27). Catalysed by glycine cleavage system P protein (glycine dehydrogenase): NHU_01142; dihydrolipoyl dehydrogenase: NHU_02181, lpd2; glycine cleavage system T protein (aminomethyltransferase): NHU_01140; glycine cleavage system H protein: NHU_01141.

## Reaction sequence 34
(1) 3-Methyl-2-oxobutanoic acid + Acetyl-CoA <=> alpha-Isopropylmalate. alpha-Isopropylmalate + CoA <=> Acetyl-CoA + 3-Methyl-2-oxobutanoic acid + H2O (R01213, EC 2.3.3.13). Catalysed by 2-isopropylmalate synthase: NHU_00946, NHU_01448.
(2) alpha-Isopropylmalate => (2R,3S)-3-Isopropylmalate. alpha-Isopropylmalate <=> 2-Isopropylmaleate + H2O (R03968, EC 4.2.1.33). Catalysed by 3-isopropylmalate/(R)-2-methylmalate dehydratase large subunit: leuC (NHU_03755); 3-isopropylmalate/(R)-2-methylmalate dehydratase small subunit: leuD (NHU_03753). Then: (2R,3S)-3-Isopropylmalate <=> 2-Isopropylmaleate + H2O (R04001, EC 4.2.1.33). Catalysed by 3-isopropylmalate/(R)-2-methylmalate dehydratase large subunit: leuC; 3-isopropylmalate/(R)-2-methylmalate dehydratase small subunit: leuD.
(3) (2R,3S)-3-Isopropylmalate <=> 4-Methyl-2-oxopentanoate. (2R,3S)-3-Isopropylmalate + NAD+ <=> (2S)-2-Isopropyl-3-oxosuccinate + NADH + H+ (R04426, EC 1.1.1.85). Catalysed by 3-isopropylmalate dehydrogenase: leuB (NHU_03751). Then: 4-Methyl-2-oxopentanoate + CO2 <=> (2S)-2-Isopropyl-3-oxosuccinate (R01652). Non-enzymatic.

## Reaction sequence 35 (genes listed for only part of it)
(1) Acetyl-CoA <=> Malonyl-CoA. ATP + Acetyl-CoA + HCO3- <=> ADP + Orthophosphate + Malonyl-CoA (R00742, EC 6.4.1.2). Catalysed by acetyl-CoA carboxylase, biotin carboxylase subunit: accC (NHU_03022); acetyl-CoA carboxylase carboxyl transferase subunit alpha: NHU_02806; acetyl-CoA carboxylase carboxyl transferase subunit beta: accD (NHU_03917); acetyl-CoA carboxylase biotin carboxyl carrier protein: accB (NHU_03021).
(2) Malonyl-CoA <=> Malonyl-[acyl-carrier protein]. Malonyl-CoA + Acyl-carrier protein <=> CoA + Malonyl-[acyl-carrier protein] (R01626, EC 2.3.1.39). Catalysed by [acyl-carrier-protein] S-malonyltransferase: NHU_02323.
(3) From the substrate of step 1: Acetyl-CoA <=> Acetyl-[acyl-carrier protein]. Reaction R01624. No gene is listed for this step.
(4) Acetyl-[acyl-carrier protein] + Malonyl-[acyl-carrier protein] <=> Acetoacetyl-[acp]. Reaction R04355 (fabB, NHU_02929), as in step 1 of reaction sequence 1.
- Alternative to steps 3-4: Acetyl-CoA + Malonyl-[acyl-carrier protein] <=> Acetoacetyl-[acp]. Acetyl-CoA + Malonyl-[acyl-carrier protein] <=> Acetoacetyl-[acp] + CoA + CO2 (R10707, EC 2.3.1.180). Catalysed by 3-oxoacyl-[acyl-carrier-protein] synthase III: NHU_01435.

## Reaction sequence 36
(1) D-Glucose 1-phosphate <=> dTDP-glucose. dTTP + D-Glucose 1-phosphate <=> Diphosphate + dTDP-glucose (R02328, EC 2.7.7.24). Catalysed by glucose-1-phosphate thymidylyltransferase: NHU_04554.
(2) dTDP-glucose <=> dTDP-4-oxo-6-deoxy-D-glucose. dTDP-glucose <=> dTDP-4-oxo-6-deoxy-D-glucose + H2O (R06513, EC 4.2.1.46). Catalysed by dTDP-glucose 4,6-dehydratase: NHU_04552.
(3) dTDP-4-oxo-6-deoxy-D-glucose <=> dTDP-4-dehydro-beta-L-rhamnose (R06514, EC 5.1.3.13). Catalysed by dTDP-4-dehydrorhamnose 3,5-epimerase: NHU_04551.
(4) dTDP-4-dehydro-beta-L-rhamnose <=> dTDP-L-rhamnose. dTDP-L-rhamnose + NADP+ <=> dTDP-4-dehydro-beta-L-rhamnose + NADPH + H+ (R02777, EC 1.1.1.133). Catalysed by dTDP-4-dehydrorhamnose reductase: NHU_04553.

## Reaction sequence 37 (genes listed for only part of it)
(1) D-Glucose 1-phosphate <=> UDP-glucose. UTP + D-Glucose 1-phosphate <=> Diphosphate + UDP-glucose (R00289, EC 2.7.7.9). Catalysed by UTP--glucose-1-phosphate uridylyltransferase: NHU_01308, NHU_03991.
(2) UDP-glucose <=> Amylose. Reaction R00292. No gene is listed for this step.
(3) From the substrate of step 1: D-Glucose 1-phosphate <=> ADP-glucose. ATP + D-Glucose 1-phosphate <=> Diphosphate + ADP-glucose (R00948, EC 2.7.7.27). Catalysed by glucose-1-phosphate adenylyltransferase: glgC (NHU_01871).
(4) ADP-glucose <=> Amylose. ADP-glucose + Amylose <=> ADP + Amylose (R02421, EC 2.4.1.21). Catalysed by starch synthase: glgA (NHU_01872).
(5) Amylose <=> Starch (R02110, EC 2.4.1.18). Catalysed by 1,4-alpha-glucan branching enzyme: NHU_01870, NHU_02466.

## Reaction sequence 38
(1) Octanoyl-[acp] <=> [Lipoyl-carrier protein E2]-N6-octanoyl-L-lysine. Octanoyl-[acp] + Lipoyl-carrier protein E2 <=> [Lipoyl-carrier protein E2]-N6-octanoyl-L-lysine + Acyl-carrier protein (R12427, EC 2.3.1.181). Catalysed by lipoyl(octanoyl) transferase: lipB (NHU_02568).
(2) [Lipoyl-carrier protein E2]-N6-octanoyl-L-lysine <=> Enzyme N6-(dihydrolipoyl)lysine. [Lipoyl-carrier protein E2]-N6-octanoyl-L-lysine + [Fe-S] cluster scaffold protein carrying a [4Fe-4S]2+ cluster + 2 S-Adenosyl-L-methionine + 2 Reduced [2Fe-2S] ferredoxin + 8 H+ <=> Enzyme N6-(dihydrolipoyl)lysine + [Fe-S] cluster scaffold protein + 2 Hydrogen sulfide + 4 Fe2+ + 2 L-Methionine + 2 5'-Deoxyadenosine + 2 Oxidized [2Fe-2S] ferredoxin (R12423, EC 2.8.1.8). Catalysed by lipoyl synthase: lipA (NHU_02794).
(3) From the substrate of step 1: Octanoyl-[acp] <=> [Glycine cleavage system H]-N6-octanoyl-L-lysine. Octanoyl-[acp] + Glycine cleavage system H <=> [Glycine cleavage system H]-N6-octanoyl-L-lysine + Acyl-carrier protein (R12428, EC 2.3.1.181). Catalysed by lipoyl(octanoyl) transferase: lipB.
(4) [Glycine cleavage system H]-N6-octanoyl-L-lysine <=> Dihydrolipoylprotein. [Glycine cleavage system H]-N6-octanoyl-L-lysine + [Fe-S] cluster scaffold protein carrying a [4Fe-4S]2+ cluster + 2 S-Adenosyl-L-methionine + 2 Reduced [2Fe-2S] ferredoxin + 8 H+ <=> Dihydrolipoylprotein + [Fe-S] cluster scaffold protein + 2 Hydrogen sulfide + 4 Fe2+ + 2 L-Methionine + 2 5'-Deoxyadenosine + 2 Oxidized [2Fe-2S] ferredoxin (R12424, EC 2.8.1.8). Catalysed by lipoyl synthase: lipA.

## Reaction sequence 39
(1) 5-(2-Hydroxyethyl)-4-methylthiazole <=> 4-Methyl-5-(2-phosphooxyethyl)thiazole. ATP + 5-(2-Hydroxyethyl)-4-methylthiazole <=> ADP + 4-Methyl-5-(2-phosphooxyethyl)thiazole (R04448, EC 2.7.1.50). Catalysed by hydroxyethylthiazole kinase: NHU_02411.
(2) New starting compound: 4-Amino-5-hydroxymethyl-2-methylpyrimidine <=> 4-Amino-2-methyl-5-(phosphooxymethyl)pyrimidine. ATP + 4-Amino-5-hydroxymethyl-2-methylpyrimidine <=> ADP + 4-Amino-2-methyl-5-(phosphooxymethyl)pyrimidine (R03471, EC 2.7.1.49). Catalysed by hydroxymethylpyrimidine/phosphomethylpyrimidine kinase: thiD (NHU_01552).
(3) 4-Amino-2-methyl-5-(phosphooxymethyl)pyrimidine <=> 4-Amino-5-hydroxymethyl-2-methylpyrimidine diphosphate. ATP + 4-Amino-2-methyl-5-(phosphooxymethyl)pyrimidine <=> ADP + 4-Amino-5-hydroxymethyl-2-methylpyrimidine diphosphate (R04509, EC 2.7.4.7). Catalysed by hydroxymethylpyrimidine/phosphomethylpyrimidine kinase: thiD.
(4) 4-Amino-5-hydroxymethyl-2-methylpyrimidine diphosphate + 4-Methyl-5-(2-phosphooxyethyl)thiazole <=> Thiamin monophosphate. 4-Amino-5-hydroxymethyl-2-methylpyrimidine diphosphate + 4-Methyl-5-(2-phosphooxyethyl)thiazole <=> Diphosphate + Thiamin monophosphate (R03223, EC 2.5.1.3). Catalysed by thiamine-phosphate pyrophosphorylase: NHU_02412, NHU_02528.

## Reaction sequence 40
(1) 3-Phospho-D-glycerate <=> 3-Phosphonooxypyruvate. 3-Phospho-D-glycerate + NAD+ <=> 3-Phosphonooxypyruvate + NADH + H+ (R01513, EC 1.1.1.95). Catalysed by D-3-phosphoglycerate dehydrogenase / 2-oxoglutarate reductase: NHU_00394, serA (NHU_03829).
(2) 3-Phosphonooxypyruvate <=> O-Phospho-L-serine. O-Phospho-L-serine + 2-Oxoglutarate <=> 3-Phosphonooxypyruvate + L-Glutamate (R04173, EC 2.6.1.52). Catalysed by phosphoserine aminotransferase: NHU_03830.
(3) O-Phospho-L-serine <=> L-Serine. O-Phospho-L-serine + H2O <=> L-Serine + Orthophosphate (R00582, EC 3.1.3.3). Catalysed by phosphoserine phosphatase: NHU_04312.

## Reaction sequence 41
(1) Chorismate <=> Prephenate (R01715, EC 5.4.99.5). Catalysed by chorismate mutase: NHU_03430.
(2) Prephenate <=> Phenylpyruvate. Prephenate <=> Phenylpyruvate + H2O + CO2 (R01373, EC 4.2.1.51). Catalysed by prephenate dehydratase: pheA2 (NHU_00254).
(3) Phenylpyruvate <=> L-Phenylalanine. L-Phenylalanine + 2-Oxoglutarate <=> Phenylpyruvate + L-Glutamate (R00694, EC 2.6.1.1, 2.6.1.57, 2.6.1.9). Catalysed by aspartate aminotransferase: aspC (NHU_01581), NHU_04418; histidinol-phosphate aminotransferase: NHU_00397, NHU_03170; aromatic-amino-acid transaminase: tyrB (NHU_03890).

## Reaction sequence 42
(1) Dimethylallyl diphosphate + Isopentenyl diphosphate <=> Geranyl diphosphate. Dimethylallyl diphosphate + Isopentenyl diphosphate <=> Diphosphate + Geranyl diphosphate (R01658, EC 2.5.1.1). Catalysed by farnesyl diphosphate synthase: NHU_03966; geranylgeranyl diphosphate synthase, type II: crtE (NHU_04284).
(2) Geranyl diphosphate + Isopentenyl diphosphate <=> trans,trans-Farnesyl diphosphate. Geranyl diphosphate + Isopentenyl diphosphate <=> Diphosphate + trans,trans-Farnesyl diphosphate (R02003, EC 2.5.1.10). Catalysed by farnesyl diphosphate synthase: NHU_03966; geranylgeranyl diphosphate synthase, type II: crtE.
(3) trans,trans-Farnesyl diphosphate + Isopentenyl diphosphate <=> Geranylgeranyl diphosphate. trans,trans-Farnesyl diphosphate + Isopentenyl diphosphate <=> Diphosphate + Geranylgeranyl diphosphate (R02061, EC 2.5.1.29). Catalysed by geranylgeranyl diphosphate synthase, type II: crtE.

## Reaction sequence 43
(1) Chorismate <=> Prephenate. Reaction R01715 (NHU_03430), as in step 1 of reaction sequence 41.
(2) Prephenate <=> L-Arogenate. Oxaloacetate + L-Arogenate <=> L-Aspartate + Prephenate (R01731, EC 2.6.1.57). Catalysed by aromatic-amino-acid transaminase: tyrB.
(3) L-Arogenate <=> L-Tyrosine. L-Arogenate + NAD+ <=> L-Tyrosine + CO2 + NADH + H+ (R00732, EC 1.3.1.43). Catalysed by cyclohexadieny/prephenate dehydrogenase: NHU_00398.

## Reaction sequence 44
(1) L-Glutamate <=> L-Glutamyl 5-phosphate. ATP + L-Glutamate <=> ADP + L-Glutamyl 5-phosphate (R00239, EC 2.7.2.11). Catalysed by glutamate 5-kinase: NHU_02534.
(2) L-Glutamyl 5-phosphate <=> L-Glutamate 5-semialdehyde. L-Glutamate 5-semialdehyde + Orthophosphate + NADP+ <=> L-Glutamyl 5-phosphate + NADPH + H+ (R03313, EC 1.2.1.41). Catalysed by glutamate-5-semialdehyde dehydrogenase: proA (NHU_02533).
(3) L-Glutamate 5-semialdehyde <=> (S)-1-Pyrroline-5-carboxylate. L-Glutamate 5-semialdehyde <=> (S)-1-Pyrroline-5-carboxylate + H2O (R03314). Non-enzymatic.
(4) (S)-1-Pyrroline-5-carboxylate <=> L-Proline. L-Proline + NADP+ <=> (S)-1-Pyrroline-5-carboxylate + NADPH + H+ (R01251, EC 1.5.1.2). Catalysed by pyrroline-5-carboxylate reductase: NHU_02868.

## Reaction sequence 45
(1) Phosphatidate <=> CDP-diacylglycerol. CTP + Phosphatidate <=> Diphosphate + CDP-diacylglycerol (R01799, EC 2.7.7.41). Catalysed by phosphatidate cytidylyltransferase: NHU_02089.
(2) CDP-diacylglycerol <=> Phosphatidylserine. CDP-diacylglycerol + L-Serine <=> CMP + Phosphatidylserine (R01800, EC 2.7.8.8). Catalysed by CDP-diacylglycerol---serine O-phosphatidyltransferase: NHU_00699.
(3) Phosphatidylserine <=> Phosphatidylethanolamine. Phosphatidylserine <=> Phosphatidylethanolamine + CO2 (R02055, EC 4.1.1.65). Catalysed by phosphatidylserine decarboxylase: NHU_00698.

## Reaction sequence 46
(1) Carbamoyl phosphate + L-Ornithine <=> L-Citrulline. Carbamoyl phosphate + L-Ornithine <=> Orthophosphate + L-Citrulline (R01398, EC 2.1.3.3). Catalysed by ornithine carbamoyltransferase: argF (NHU_02858).
(2) L-Citrulline + L-Aspartate <=> N-(L-Arginino)succinate. ATP + L-Citrulline + L-Aspartate <=> AMP + Diphosphate + N-(L-Arginino)succinate (R01954, EC 6.3.4.5). Catalysed by argininosuccinate synthase: argG (NHU_04029).
(3) N-(L-Arginino)succinate <=> L-Arginine + Fumarate. N-(L-Arginino)succinate <=> Fumarate + L-Arginine (R01086, EC 4.3.2.1). Catalysed by argininosuccinate lyase: argH (NHU_02818).

## Reaction sequence 47
(1) UDP-glucose <=> UDP-glucuronate. UDP-glucose + H2O + 2 NAD+ <=> UDP-glucuronate + 2 NADH + 2 H+ (R00286, EC 1.1.1.22). Catalysed by UDPglucose 6-dehydrogenase: NHU_00290.
(2) UDP-glucuronate <=> UDP-D-xylose. UDP-glucuronate <=> UDP-D-xylose + CO2 (R01384, EC 4.1.1.35). Catalysed by UDP-glucuronate decarboxylase: NHU_01868.
(3) UDP-D-xylose <=> UDP-L-arabinose. UDP-L-arabinose <=> UDP-D-xylose (R01473, EC 5.1.3.5). Catalysed by UDP-arabinose 4-epimerase: galE-2 (NHU_03942).

## Reaction sequence 48
(1) D-Fructose 6-phosphate <=> D-Mannose 6-phosphate. D-Mannose 6-phosphate <=> D-Fructose 6-phosphate (R00772, EC 5.3.1.8). Catalysed by mannose-1-phosphate guanylyltransferase / mannose-6-phosphate isomerase: NHU_04536; mannose-6-phosphate isomerase: NHU_00148.
(2) D-Mannose 6-phosphate <=> D-Mannose 1-phosphate (R01818, EC 5.4.2.8). Catalysed by phosphomannomutase: manB (NHU_04576).
(3) D-Mannose 1-phosphate <=> GDP-mannose. GTP + D-Mannose 1-phosphate <=> Diphosphate + GDP-mannose (R00885, EC 2.7.7.13). Catalysed by mannose-1-phosphate guanylyltransferase / mannose-6-phosphate isomerase: NHU_04536.

## Reaction sequence 49
(1) L-Serine <=> O-Acetyl-L-serine. L-Serine + Acetyl-CoA <=> O-Acetyl-L-serine + CoA (R00586, EC 2.3.1.30). Catalysed by serine O-acetyltransferase: NHU_00621, NHU_02746.
(2) O-Acetyl-L-serine + Hydrogen sulfide <=> L-Cysteine. O-Acetyl-L-serine + Hydrogen sulfide <=> L-Cysteine + Acetate (R00897, EC 2.5.1.47). Catalysed by cysteine synthase: NHU_02555, cysK (NHU_02807).

## Reaction sequence 50
(1) L-Glutamate <=> gamma-L-Glutamyl-L-cysteine. ATP + L-Glutamate + L-Cysteine <=> ADP + Orthophosphate + gamma-L-Glutamyl-L-cysteine (R00894, EC 6.3.2.2). Catalysed by glutamate---cysteine ligase: NHU_01028; glutamate---cysteine ligase / carboxylate-amine ligase: NHU_02172.
(2) gamma-L-Glutamyl-L-cysteine <=> Glutathione. ATP + gamma-L-Glutamyl-L-cysteine + Glycine <=> ADP + Orthophosphate + Glutathione (R00497, EC 6.3.2.3). Catalysed by glutathione synthase: gshb (NHU_00764).

## Reaction sequence 51
(1) Acetyl-CoA <=> Acetyl phosphate. Acetyl-CoA + Orthophosphate <=> CoA + Acetyl phosphate (R00230, EC 2.3.1.8). Catalysed by putative phosphotransacetylase: pduL (NHU_00549).
(2) Acetyl phosphate <=> Acetate. ATP + Acetate <=> ADP + Acetyl phosphate (R00315, EC 2.7.2.1). Catalysed by acetate kinase: ackA2 (NHU_00557), ackA (NHU_02769).

## Reaction sequence 52
(1) (S)-Malate <=> Pyruvate + CO2. (S)-Malate + NADP+ <=> Pyruvate + CO2 + NADPH + H+ (R00216, EC 1.1.1.40). Catalysed by malate dehydrogenase (oxaloacetate-decarboxylating)(NADP+): NHU_04031.
(2) Pyruvate <=> Phosphoenolpyruvate. ATP + Pyruvate + Orthophosphate <=> AMP + Phosphoenolpyruvate + Diphosphate (R00206, EC 2.7.9.1). Catalysed by pyruvate, orthophosphate dikinase: ppdK (NHU_00979).

## Reaction sequence 53
(1) L-Proline <=> (S)-1-Pyrroline-5-carboxylate. L-Proline + Quinone <=> (S)-1-Pyrroline-5-carboxylate + Hydroquinone (R01253, EC 1.5.5.2). Catalysed by RHH-type transcriptional regulator, proline utilization regulon repressor / proline dehydrogenase / delta 1-pyrroline-5-carboxylate dehydrogenase: putA (NHU_01604).
(2) (S)-1-Pyrroline-5-carboxylate <=> L-Glutamate 5-semialdehyde. L-Glutamate 5-semialdehyde <=> (S)-1-Pyrroline-5-carboxylate + H2O (R03314). Non-enzymatic.
(3) L-Glutamate 5-semialdehyde <=> L-Glutamate. L-Glutamate 5-semialdehyde + NADP+ + H2O <=> L-Glutamate + NADPH + H+ (R13148, EC 1.2.1.88). Catalysed by RHH-type transcriptional regulator, proline utilization regulon repressor / proline dehydrogenase / delta 1-pyrroline-5-carboxylate dehydrogenase: putA.

## Reaction sequence 54 (genes listed for only part of it)
(1) Palmitoyl-CoA <=> trans-Hexadec-2-enoyl-CoA. Palmitoyl-CoA + FAD <=> trans-Hexadec-2-enoyl-CoA + FADH2 (R01279, EC 1.3.8.7). Catalysed by acyl-CoA dehydrogenase: NHU_02254, NHU_03704.
(2) trans-Hexadec-2-enoyl-CoA <=> (S)-3-Hydroxyhexadecanoyl-CoA. (S)-3-Hydroxyhexadecanoyl-CoA <=> trans-Hexadec-2-enoyl-CoA + H2O (R04738, EC 4.2.1.17). Catalysed by 3-hydroxyacyl-CoA dehydrogenase / enoyl-CoA hydratase / 3-hydroxybutyryl-CoA epimerase: fadJ (NHU_01234).
(3) (S)-3-Hydroxyhexadecanoyl-CoA <=> 3-Oxopalmitoyl-CoA. (S)-3-Hydroxyhexadecanoyl-CoA + NAD+ <=> 3-Oxopalmitoyl-CoA + NADH + H+ (R04737, EC 1.1.1.35). Catalysed by 3-hydroxyacyl-CoA dehydrogenase / enoyl-CoA hydratase / 3-hydroxybutyryl-CoA epimerase: fadJ; 3-hydroxyacyl-CoA dehydrogenase: NHU_02995.
(4) 3-Oxopalmitoyl-CoA <=> Tetradecanoyl-CoA + Acetyl-CoA. Reaction R03991. No gene is listed for this step.
(5) Tetradecanoyl-CoA <=> trans-Tetradec-2-enoyl-CoA. Tetradecanoyl-CoA + FAD <=> trans-Tetradec-2-enoyl-CoA + FADH2 (R03990, EC 1.3.8.7). Catalysed by acyl-CoA dehydrogenase: NHU_02254, NHU_03704.
(6) trans-Tetradec-2-enoyl-CoA <=> (S)-3-Hydroxytetradecanoyl-CoA. (S)-3-Hydroxytetradecanoyl-CoA <=> trans-Tetradec-2-enoyl-CoA + H2O (R04740, EC 4.2.1.17). Catalysed by 3-hydroxyacyl-CoA dehydrogenase / enoyl-CoA hydratase / 3-hydroxybutyryl-CoA epimerase: fadJ.
(7) (S)-3-Hydroxytetradecanoyl-CoA <=> 3-Oxotetradecanoyl-CoA. (S)-3-Hydroxytetradecanoyl-CoA + NAD+ <=> 3-Oxotetradecanoyl-CoA + NADH (R04739, EC 1.1.1.35). Catalysed by 3-hydroxyacyl-CoA dehydrogenase / enoyl-CoA hydratase / 3-hydroxybutyryl-CoA epimerase: fadJ; 3-hydroxyacyl-CoA dehydrogenase: NHU_02995.
(8) 3-Oxotetradecanoyl-CoA <=> Lauroyl-CoA + Acetyl-CoA. Reaction R03858. No gene is listed for this step.
(9) Lauroyl-CoA <=> 2-trans-Dodecenoyl-CoA. Lauroyl-CoA + FAD <=> 2-trans-Dodecenoyl-CoA + FADH2 (R03857, EC 1.3.8.7). Catalysed by acyl-CoA dehydrogenase: NHU_02254, NHU_03704.
(10) 2-trans-Dodecenoyl-CoA <=> (S)-3-Hydroxydodecanoyl-CoA. (S)-3-Hydroxydodecanoyl-CoA <=> 2-trans-Dodecenoyl-CoA + H2O (R04170, EC 4.2.1.17). Catalysed by 3-hydroxyacyl-CoA dehydrogenase / enoyl-CoA hydratase / 3-hydroxybutyryl-CoA epimerase: fadJ.
(11) (S)-3-Hydroxydodecanoyl-CoA <=> 3-Oxododecanoyl-CoA. (S)-3-Hydroxydodecanoyl-CoA + NAD+ <=> 3-Oxododecanoyl-CoA + NADH + H+ (R04741, EC 1.1.1.35). Catalysed by 3-hydroxyacyl-CoA dehydrogenase / enoyl-CoA hydratase / 3-hydroxybutyryl-CoA epimerase: fadJ; 3-hydroxyacyl-CoA dehydrogenase: NHU_02995.
(12) 3-Oxododecanoyl-CoA <=> Decanoyl-CoA + Acetyl-CoA. Reaction R04742. No gene is listed for this step.
(13) Decanoyl-CoA <=> trans-Dec-2-enoyl-CoA. Decanoyl-CoA + FAD <=> trans-Dec-2-enoyl-CoA + FADH2 (R04754, EC 1.3.8.7). Catalysed by acyl-CoA dehydrogenase: NHU_02254, NHU_03704.
(14) trans-Dec-2-enoyl-CoA <=> (S)-Hydroxydecanoyl-CoA. (S)-Hydroxydecanoyl-CoA <=> trans-Dec-2-enoyl-CoA + H2O (R04744, EC 4.2.1.17). Catalysed by 3-hydroxyacyl-CoA dehydrogenase / enoyl-CoA hydratase / 3-hydroxybutyryl-CoA epimerase: fadJ.
(15) (S)-Hydroxydecanoyl-CoA <=> 3-Oxodecanoyl-CoA. (S)-Hydroxydecanoyl-CoA + NAD+ <=> 3-Oxodecanoyl-CoA + NADH + H+ (R04743, EC 1.1.1.35). Catalysed by 3-hydroxyacyl-CoA dehydrogenase: NHU_02995.
(16) 3-Oxodecanoyl-CoA <=> Octanoyl-CoA + Acetyl-CoA. Reaction R03778. No gene is listed for this step.
(17) Octanoyl-CoA <=> trans-Oct-2-enoyl-CoA. Octanoyl-CoA + FAD <=> trans-Oct-2-enoyl-CoA + FADH2 (R03777, EC 1.3.8.7). Catalysed by acyl-CoA dehydrogenase: NHU_02254, NHU_03704.
(18) trans-Oct-2-enoyl-CoA <=> (S)-3-Hydroxyoctanoyl-CoA. (S)-3-Hydroxyoctanoyl-CoA <=> trans-Oct-2-enoyl-CoA + H2O (R04746, EC 4.2.1.17). Catalysed by 3-hydroxyacyl-CoA dehydrogenase / enoyl-CoA hydratase / 3-hydroxybutyryl-CoA epimerase: fadJ.
(19) (S)-3-Hydroxyoctanoyl-CoA <=> 3-Oxooctanoyl-CoA. (S)-3-Hydroxyoctanoyl-CoA + NAD+ <=> 3-Oxooctanoyl-CoA + NADH + H+ (R04745, EC 1.1.1.35). Catalysed by 3-hydroxyacyl-CoA dehydrogenase / enoyl-CoA hydratase / 3-hydroxybutyryl-CoA epimerase: fadJ; 3-hydroxyacyl-CoA dehydrogenase: NHU_02995.
(20) 3-Oxooctanoyl-CoA <=> Hexanoyl-CoA + Acetyl-CoA. Reaction R04747. No gene is listed for this step.
(21) Hexanoyl-CoA <=> trans-Hex-2-enoyl-CoA. Hexanoyl-CoA + FAD <=> trans-Hex-2-enoyl-CoA + FADH2 (R04751, EC 1.3.8.1, 1.3.8.7). Catalysed by butyryl-CoA dehydrogenase: NHU_04473; acyl-CoA dehydrogenase: NHU_02254, NHU_03704.
(22) trans-Hex-2-enoyl-CoA <=> (S)-Hydroxyhexanoyl-CoA. (S)-Hydroxyhexanoyl-CoA <=> trans-Hex-2-enoyl-CoA + H2O (R04749, EC 4.2.1.17). Catalysed by 3-hydroxyacyl-CoA dehydrogenase / enoyl-CoA hydratase / 3-hydroxybutyryl-CoA epimerase: fadJ.
(23) (S)-Hydroxyhexanoyl-CoA <=> 3-Oxohexanoyl-CoA. (S)-Hydroxyhexanoyl-CoA + NAD+ <=> 3-Oxohexanoyl-CoA + NADH + H+ (R04748, EC 1.1.1.35). Catalysed by 3-hydroxyacyl-CoA dehydrogenase / enoyl-CoA hydratase / 3-hydroxybutyryl-CoA epimerase: fadJ; 3-hydroxyacyl-CoA dehydrogenase: NHU_02995.
(24) 3-Oxohexanoyl-CoA <=> Butanoyl-CoA + Acetyl-CoA. Acetyl-CoA + Butanoyl-CoA <=> CoA + 3-Oxohexanoyl-CoA (R01177, EC 2.3.1.9). Catalysed by acetyl-CoA C-acetyltransferase: NHU_01235, NHU_01517, NHU_02822, NHU_03346, bktB, phbA.
(25) Butanoyl-CoA <=> Crotonoyl-CoA. Butanoyl-CoA + FAD <=> FADH2 + Crotonoyl-CoA (R01175, EC 1.3.8.1, 1.3.8.7). Catalysed by butyryl-CoA dehydrogenase: NHU_04473; acyl-CoA dehydrogenase: NHU_02254, NHU_03704.
(26) Crotonoyl-CoA <=> (S)-3-Hydroxybutanoyl-CoA. (S)-3-Hydroxybutanoyl-CoA <=> Crotonoyl-CoA + H2O (R03026, EC 4.2.1.150, 4.2.1.17). Catalysed by short-chain-enoyl-CoA hydratase: NHU_03603; 3-hydroxyacyl-CoA dehydrogenase / enoyl-CoA hydratase / 3-hydroxybutyryl-CoA epimerase: fadJ.
(27) (S)-3-Hydroxybutanoyl-CoA <=> Acetoacetyl-CoA. (S)-3-Hydroxybutanoyl-CoA + NAD+ <=> Acetoacetyl-CoA + NADH + H+ (R01975, EC 1.1.1.35). Catalysed by 3-hydroxyacyl-CoA dehydrogenase / enoyl-CoA hydratase / 3-hydroxybutyryl-CoA epimerase: fadJ; 3-hydroxyacyl-CoA dehydrogenase: NHU_02995.
(28) Acetoacetyl-CoA <=> Acetyl-CoA. Reaction R00238 (NHU_01235, NHU_01517, NHU_02822, NHU_03346, bktB, phbA), as in step 1 of reaction sequence 2.

## Reaction sequence 55 (genes listed for only part of it)
(1) Acetyl-CoA <=> Malonyl-CoA. Reaction R00742 (accC, NHU_02806, accD, accB), as in step 1 of reaction sequence 35.
(2) Malonyl-CoA <=> 3-Oxopropanoate. Reaction R00740. No gene is listed for this step.
(3) 3-Oxopropanoate <=> 3-Hydroxypropanoate. Reaction R09289. No gene is listed for this step.
(4) 3-Hydroxypropanoate <=> 3-Hydroxypropionyl-CoA. Reaction R09286. No gene is listed for this step.
(5) 3-Hydroxypropionyl-CoA <=> Propenoyl-CoA. 3-Hydroxypropionyl-CoA <=> Propenoyl-CoA + H2O (R03045, EC 4.2.1.17). Catalysed by 3-hydroxyacyl-CoA dehydrogenase / enoyl-CoA hydratase / 3-hydroxybutyryl-CoA epimerase: fadJ.
(6) Propenoyl-CoA <=> Propanoyl-CoA. Propanoyl-CoA + NADP+ <=> Propenoyl-CoA + NADPH + H+ (R00919, EC 1.3.1.-). Catalysed by acrylyl-CoA reductase (NADPH): NHU_02564.
(7) Propanoyl-CoA <=> (S)-Methylmalonyl-CoA. Reaction R01859 (pccA, NHU_01841), as in step 12 of reaction sequence 2.
(8) (S)-Methylmalonyl-CoA <=> (R)-Methylmalonyl-CoA. Reaction R02765 (NHU_02854), as in step 13 of reaction sequence 2.
(9) (R)-Methylmalonyl-CoA <=> Succinyl-CoA. Reaction R00833 (bhbA), as in step 14 of reaction sequence 2.
(10) Succinyl-CoA <=> Succinate. Reaction R00406. No gene is listed for this step.
(11) Succinate <=> Fumarate. Reaction R02164 (sdhA, sdhB, sdhC, NHU_00730), as in step 8 of reaction sequence 4.
(12) Fumarate <=> (S)-Malate. Reaction R01082 (fumC), as in step 9 of reaction sequence 4.
(13) (S)-Malate <=> L-Malyl-CoA. Reaction R00406. No gene is listed for this step.
(14) L-Malyl-CoA <=> Acetyl-CoA + Glyoxylate. Reaction R00473 (NHU_02809), as in step 10 of reaction sequence 2.
(15) From the product of step 6: Propanoyl-CoA <=> L-erythro-3-Methylmalyl-CoA. Reaction R00934 (NHU_02809), as in step 9 of reaction sequence 2.
(16) L-erythro-3-Methylmalyl-CoA <=> 2-Methylfumaryl-CoA. Reaction R05076 (maoC), as in step 8 of reaction sequence 2.
(17) 2-Methylfumaryl-CoA <=> 3-Methylfumaryl-CoA. Reaction R09283. No gene is listed for this step.
(18) 3-Methylfumaryl-CoA <=> (3S)-Citramalyl-CoA. 3-Methylfumaryl-CoA + H2O <=> (3S)-Citramalyl-CoA (R09282, EC 4.2.1.153). Catalysed by 3-methylfumaryl-CoA hydratase: NHU_02252, NHU_03858.
(19) (3S)-Citramalyl-CoA <=> Acetyl-CoA + Pyruvate (R00237, EC 4.1.3.25). Catalysed by malyl-CoA/(S)-citramalyl-CoA lyase: NHU_02809.

## Reaction sequence 56 (genes listed for only part of it)
(1) Uroporphyrinogen III <=> Precorrin 2. 2 S-Adenosyl-L-methionine + Uroporphyrinogen III <=> 2 S-Adenosyl-L-homocysteine + Precorrin 2 (R03194, EC 2.1.1.107). Catalysed by uroporphyrin-III C-methyltransferase / precorrin-2 dehydrogenase / sirohydrochlorin ferrochelatase: NHU_02414; uroporphyrin-III C-methyltransferase: NHU_02588.
(2) Precorrin 2 <=> Sirohydrochlorin. Precorrin 2 + NAD+ <=> Sirohydrochlorin + NADH + H+ (R03947, EC 1.3.1.76). Catalysed by uroporphyrin-III C-methyltransferase / precorrin-2 dehydrogenase / sirohydrochlorin ferrochelatase: NHU_02414.
(3) Sirohydrochlorin <=> Cobalt-sirohydrochlorin. Reaction R05807. No gene is listed for this step.
(4) Cobalt-sirohydrochlorin <=> Cobalt-factor III. Cobalt-sirohydrochlorin + S-Adenosyl-L-methionine <=> Cobalt-factor III + S-Adenosyl-L-homocysteine (R05808, EC 2.1.1.151). Catalysed by precorrin-2/cobalt-factor-2 C20-methyltransferase: cobI (NHU_02581).
(5) Cobalt-factor III <=> Cobalt-precorrin 4. S-Adenosyl-L-methionine + Cobalt-factor III + Reduced acceptor <=> S-Adenosyl-L-homocysteine + Cobalt-precorrin 4 + Acceptor (R11580, EC 2.1.1.272). Catalysed by precorrin-3B C17-methyltransferase / cobalt-factor III methyltransferase: cobJ (NHU_02582).
(6) Cobalt-precorrin 4 <=> Cobalt-precorrin 5A. Cobalt-precorrin 4 + S-Adenosyl-L-methionine <=> Cobalt-precorrin 5A + S-Adenosyl-L-homocysteine (R05810, EC 2.1.1.271). Catalysed by precorrin-4/cobalt-precorrin-4 C11-methyltransferase: cobM (NHU_02586).
(7) Cobalt-precorrin 5A <=> Cobalt-precorrin 5B. Cobalt-precorrin 5A + H2O <=> Cobalt-precorrin 5B + Acetaldehyde (R07772, EC 3.7.1.12). Catalysed by cobalt-precorrin 5A hydrolase: NHU_02585.
(8) Cobalt-precorrin 5B <=> Cobalt-precorrin 6. Reaction R07773. No gene is listed for this step.
(9) Cobalt-precorrin 6 <=> Cobalt-dihydro-precorrin 6. Cobalt-precorrin 6 + NADH + H+ <=> Cobalt-dihydro-precorrin 6 + NAD+ (R05812, EC 1.3.1.106). Catalysed by precorrin-6A/cobalt-precorrin-6A reductase: cobK (NHU_02583).
(10) Cobalt-dihydro-precorrin 6 <=> Cobalt-precorrin 7. Cobalt-dihydro-precorrin 6 + S-Adenosyl-L-methionine <=> Cobalt-precorrin 7 + S-Adenosyl-L-homocysteine + CO2 (R07774, EC 2.1.1.196). Catalysed by precorrin-6B C5,15-methyltransferase / cobalt-precorrin-6B C5,C15-methyltransferase: cobL (NHU_02584).
(11) Cobalt-precorrin 7 <=> Cobalt-precorrin 8. Cobalt-precorrin 7 + S-Adenosyl-L-methionine <=> Cobalt-precorrin 8 + S-Adenosyl-L-homocysteine (R07775, EC 2.1.1.289). Catalysed by precorrin-6B C5,15-methyltransferase / cobalt-precorrin-6B C5,C15-methyltransferase: cobL.
(12) Cobalt-precorrin 8 <=> Cobyrinate (R05814, EC 5.4.99.60). Catalysed by precorrin-8X/cobalt-precorrin-8 methylmutase: cobH (NHU_02580).
(13) Cobyrinate <=> Cob(II)yrinate a,c diamide. Cobyrinate + 2 L-Glutamine + 2 ATP + 2 H2O <=> Cob(II)yrinate a,c diamide + 2 L-Glutamate + 2 ADP + 2 Orthophosphate (R05815, EC 6.3.5.11). Catalysed by cobyrinic acid a,c-diamide synthase: NHU_02587.

## Reaction sequence 57 (genes listed for only part of it)
(1) GTP <=> Formamidopyrimidine nucleoside triphosphate. GTP + H2O <=> Formamidopyrimidine nucleoside triphosphate (R00428, EC 3.5.4.16). Catalysed by GTP cyclohydrolase IB: NHU_00974.
(2) Formamidopyrimidine nucleoside triphosphate <=> 2,5-Diaminopyrimidine nucleoside triphosphate. Formamidopyrimidine nucleoside triphosphate + H2O <=> 2,5-Diaminopyrimidine nucleoside triphosphate + Formate (R05046, EC 3.5.4.16). Catalysed by GTP cyclohydrolase IB: NHU_00974.
(3) 2,5-Diaminopyrimidine nucleoside triphosphate <=> 2,5-Diamino-6-(5'-triphosphoryl-3',4'-trihydroxy-2'-oxopentyl)-amino-4-oxopyrimidine (R05048, EC 3.5.4.16). Catalysed by GTP cyclohydrolase IB: NHU_00974.
(4) 2,5-Diamino-6-(5'-triphosphoryl-3',4'-trihydroxy-2'-oxopentyl)-amino-4-oxopyrimidine <=> 7,8-Dihydroneopterin 3'-triphosphate. 7,8-Dihydroneopterin 3'-triphosphate + H2O <=> 2,5-Diamino-6-(5'-triphosphoryl-3',4'-trihydroxy-2'-oxopentyl)-amino-4-oxopyrimidine (R04639, EC 3.5.4.16). Catalysed by GTP cyclohydrolase IB: NHU_00974.
(5) 7,8-Dihydroneopterin 3'-triphosphate <=> Dihydroneopterin phosphate. Reaction R04638. No gene is listed for this step.
(6) Dihydroneopterin phosphate <=> 7,8-Dihydroneopterin. Reaction R04621. No gene is listed for this step.
- Alternative to steps 5-6: 7,8-Dihydroneopterin 3'-triphosphate <=> 7,8-Dihydroneopterin. 7,8-Dihydroneopterin 3'-triphosphate + 3 H2O <=> 7,8-Dihydroneopterin + 3 Orthophosphate (R04620, EC 3.1.3.1). Catalysed by alkaline phosphatase: NHU_02480.

The pathway described above: Metabolic pathways - Rhodovulum sulfidophilum
KEGG pathway rsu01100
